pentose phosphate pathway (partial) in an organism or community that the file does not name
Subsystem of GCA_000012845.1 (dienerlab/2026_strain_course), a genome-scale metabolic model of an organism or community that the file does not name. It holds 11 reactions and 2 genes.

1. D-Ribulose-5-phosphate 3-epimerase, EC 5.1.3.1
   D-Ribulose5-phosphate <-> D-Xylulose5-phosphate  (cytosol)
   Genes: CP000140_1_1729

2. D-Fructose 6-phosphate:D-glyceraldehyde-3-phosphate glycolaldehyde transferase, EC 2.2.1.1
   D-fructose-6-phosphate + Glyceraldehyde3-phosphate <-> D-Xylulose5-phosphate + D-Erythrose4-phosphate  (cytosol)
   Genes: CP000140_1_1700

3. Sedoheptulose-7-phosphate:D-glyceraldehyde-3-phosphate glycolaldehyde transferase, EC 2.2.1.1
   Glyceraldehyde3-phosphate + Sedoheptulose7-phosphate <-> ribose-5-phosphate + D-Xylulose5-phosphate  (cytosol)
   Genes: CP000140_1_1700

4. sedoheptulose-7-phosphate:D-glyceraldehyde-3-phosphate glycolaldehydetransferase, EC 2.2.1.1
   ribose-5-phosphate + Aminofructose 6-phosphate <-> Sedoheptulose7-phosphate + Iminoerythrose 4-phosphate  (cytosol)
   Genes: CP000140_1_1700

5. D-Sedoheptulose-7-phosphate:thiamin diphosphate glycolaldehydetransferase, EC 2.2.1.1
   TPP + Sedoheptulose7-phosphate <-> ribose-5-phosphate + 2-(1,2-Dihydroxyethyl)-TPP  (cytosol)
   Genes: CP000140_1_1700

6. D-xylulose-5-phosphate:thiamin diphosphate glycolaldehydetransferase, EC 2.2.1.1
   TPP + D-Xylulose5-phosphate <-> Glyceraldehyde3-phosphate + 2-(1,2-Dihydroxyethyl)-TPP  (cytosol)
   Genes: CP000140_1_1700

7. Sedoheptulose-7-phosphate:D-glyceraldehyde-3-phosphate glycolaldehyde transferase, EC 2.2.1.1
   Glyceraldehyde3-phosphate + Sedoheptulose7-phosphate <-> D-Xylulose5-phosphate + alpha-D-Ribose 5-phosphate  (cytosol)
   Genes: CP000140_1_1700

8. beta-D-Fructose 6-phosphate:D-glyceraldehyde-3-phosphate glycolaldehyde transferase, EC 2.2.1.1
   Glyceraldehyde3-phosphate + 6-O-phosphonato-beta-D-fructofuranose <-> D-Xylulose5-phosphate + D-Erythrose4-phosphate  (cytosol)
   Genes: CP000140_1_1700

9. sedoheptulose-7-phosphate:D-glyceraldehyde-3-phosphate glycolaldehydetransferase, EC 2.2.1.1
   Aminofructose 6-phosphate + alpha-D-Ribose 5-phosphate <-> Sedoheptulose7-phosphate + Iminoerythrose 4-phosphate  (cytosol)
   Genes: CP000140_1_1700

10. D-Sedoheptulose-7-phosphate:thiamin diphosphate glycolaldehydetransferase, EC 2.2.1.1
   TPP + Sedoheptulose7-phosphate <-> 2-(1,2-Dihydroxyethyl)-TPP + alpha-D-Ribose 5-phosphate  (cytosol)
   Genes: CP000140_1_1700

11. Ribulose Phosphate 3 Epimerase, EC 5.1.3.1
   L-ribulose-5-phosphate <-> L-Xylulose 5-phosphate  (cytosol)
   Genes: CP000140_1_1729